Cysteine Metabolism in an organism or community that the file does not name
Subsystem of CL_bin_1_pep (JianfengLiu1/Biohydrogen_GEMs_iMeta), a genome-scale metabolic model of an organism or community that the file does not name. It holds 12 reactions and 8 genes.
The model file names no subsystems; reactions are grouped by the subsystem or pathway that their identifiers have in BiGG, VMH, KEGG or MetaCyc, so a group may be only a fragment of its pathway.

reaction | equation | compartment | EC | gene rule | PMID
3SALATAi: 3-sulfino-alanine transaminase (irreversible) | 3-Sulfino-L-alanine + 2-Oxoglutarate + H+ <-> 3-Sulfinopyruvate + L-Glutamate | cytosol | 2.6.1.1 | - | -
AMPTASECG: Alanyl aminopeptidase (cys-gly) | Cys Gly + H2O -> L-Cysteine + Glycine | cytosol | 3.4.11.1, 3.4.11.2, 3.4.11.23, 3.4.13.-, 3.4.13.18 | CL_bin_1_GM000174 or CL_bin_1_GM001072 | -
CYSDS: Cysteine Desulfhydrase | L-Cysteine + H2O -> Hydrogen sulfide + Ammonium + Pyruvate | cytosol | 4.4.1.1, 4.4.1.28, 4.4.1.8 | CL_bin_1_GM000864 or CL_bin_1_GM001029 | -
CYSS: Cysteine synthase | O-Acetyl-L-serine + Hydrogen sulfide -> Acetate + L-Cysteine + H+ | cytosol | 2.5.1.47, 2.5.1.65 | CL_bin_1_GM000683 | -
CYSTA: Cysteine transaminase | 2-Oxoglutarate + L-Cysteine -> L-Glutamate + Mercaptopyruvate | cytosol | 2.6.1.1, 2.6.1.3 | CL_bin_1_GM000375 | -
CYSS_2: Cysteine synthase | O-Acetyl-L-serine + Hydrogen sulfide -> Acetate + L-Cysteine + H+ | cytosol | 2.5.1.47, 2.5.1.65 | CL_bin_1_GM000683 | -
ASPA2 | 3-Sulfino-L-alanine + 2-Oxoglutarate + H+ -> 3-Sulfinopyruvate + L-Glutamate | cytosol | - | CL_bin_1_GM000375 | -
BPNT: 3',5'-bisphosphate nucleotidase | H2O + Adenosine 3',5'-bisphosphate -> AMP + Phosphate | cytosol | 3.1.3.7, 3.1.3.97 | CL_bin_1_GM001563 | -
SERAT: Serine O-acetyltransferase | Acetyl-CoA + L-Serine <-> O-Acetyl-L-serine + CoA | cytosol | 2.3.1.30 | CL_bin_1_GM001328 | -
AHSERL4: Cysteine synthase  Thiosulfate | O-Acetyl-L-serine + Reduced thioredoxin + Thiosulfate -> Acetate + L-Cysteine + H+ + Sulfite + Oxidized thioredoxin | cytosol | 2.5.1.47, 2.5.1.49, 4.2.99.8 | CL_bin_1_GM000683 | -
SLCYSS: O-acetyl-L-serine sulfhydrylase | O-Acetyl-L-serine + Thiosulfate -> Acetate + S-Sulfo-L-cysteine | cytosol | 2.5.1.47 | CL_bin_1_GM000683 | -
SCYSSL: S-sulfo-L-cysteine sulfite lyase | 2 Reduced glutathione + S-Sulfo-L-cysteine -> L-Cysteine + Oxidized glutathione + H+ + Sulfite | cytosol | - | - | -